One subsystem of Generic genome-scale metabolic model of Homo sapiens (QuantitativeBiology/ai-hackathon-humangem), a genome-scale metabolic model of Homo sapiens: 4018 reactions and 538 genes (part 5 of 22).

- isoleucine [cytosol] + leucine [extracellular] + Na+ [extracellular] → isoleucine [extracellular] + leucine [cytosol] + Na+ [cytosol]. transport of isoleucine and leucine (cytosol to extracellular), encoded by SLC7A6. PMID 14770309, 14770310.
- homoserine [cytosol] + isoleucine [extracellular] + Na+ [extracellular] → homoserine [extracellular] + isoleucine [cytosol] + Na+ [cytosol]. transport of homoserine and isoleucine (cytosol to extracellular), no gene assigned. PMID 14770309, 14770310.
- isoleucine [cytosol] + Na+ [extracellular] + proline [extracellular] → isoleucine [extracellular] + Na+ [cytosol] + proline [cytosol]. transport of isoleucine and proline (cytosol to extracellular), no gene assigned. PMID 14770309, 14770310.
- isoleucine [extracellular] + lysine [cytosol] + Na+ [extracellular] → isoleucine [cytosol] + lysine [extracellular] + Na+ [cytosol]. transport of isoleucine and lysine (cytosol to extracellular), encoded by SLC7A6. PMID 14770309, 14770310.
- isoleucine [cytosol] + Na+ [extracellular] + valine [extracellular] → isoleucine [extracellular] + Na+ [cytosol] + valine [cytosol]. transport of isoleucine and valine (cytosol to extracellular), encoded by SLC7A6. PMID 14770309, 14770310.
- isoleucine [extracellular] + Na+ [extracellular] + ornithine [cytosol] → isoleucine [cytosol] + Na+ [cytosol] + ornithine [extracellular]. transport of isoleucine and ornithine (cytosol to extracellular), encoded by SLC7A6. PMID 14770309, 14770310.
- isoleucine [cytosol] + Na+ [extracellular] + threonine [extracellular] → isoleucine [extracellular] + Na+ [cytosol] + threonine [cytosol]. transport of isoleucine and threonine (cytosol to extracellular), encoded by SLC7A6. PMID 14770309, 14770310.
- citrulline [cytosol] + isoleucine [extracellular] + Na+ [extracellular] → citrulline [extracellular] + isoleucine [cytosol] + Na+ [cytosol]. transport of citrulline and isoleucine (cytosol to extracellular), encoded by SLC7A6. PMID 14770309, 14770310.
- citrulline [extracellular] + valine [cytosol] → citrulline [cytosol] + valine [extracellular]. transport of citrulline and valine (cytosol to extracellular), encoded by SLC7A9 and SLC7A6 and SLC3A1. PMID 14770309, 14770310.
- citrulline [cytosol] + H+ [cytosol] + lysine [mitochondria] → citrulline [mitochondria] + H+ [mitochondria] + lysine [cytosol]. transport of citrulline and lysine (cytosol to mitochondria), encoded by SLC25A2. PMID 14598172.
- citrulline [mitochondria] + H+ [inner mitochondria] + histidine [cytosol] → citrulline [cytosol] + H+ [mitochondria] + histidine [mitochondria]. transport of citrulline and histidine (cytosol to mitochondria), encoded by SLC25A2. PMID 14598172.
- citrulline [cytosol] + H+ [inner mitochondria] + histidine [mitochondria] → citrulline [mitochondria] + H+ [mitochondria] + histidine [cytosol]. transport of citrulline and histidine (cytosol to mitochondria), encoded by SLC25A2. PMID 14598172.
- citrulline [mitochondria] + H+ [inner mitochondria] + ornithine [cytosol] → citrulline [cytosol] + H+ [mitochondria] + ornithine [mitochondria]. transport of citrulline and ornithine (cytosol to mitochondria), encoded by SLC25A15 or SLC25A2. PMID 14598172.
- citrulline [cytosol] + H+ [cytosol] + ornithine [mitochondria] → citrulline [mitochondria] + H+ [mitochondria] + ornithine [cytosol]. transport of citrulline and ornithine (cytosol to mitochondria), encoded by SLC25A15 or SLC25A2. PMID 14598172.
- citrulline [mitochondria] + H+ [inner mitochondria] → citrulline [cytosol] + H+ [mitochondria]. transport of citrulline (cytosol to mitochondria), encoded by SLC25A15 or SLC25A2. PMID 14598172, 8132483.
- citrulline [cytosol] ⇌ citrulline [Golgi apparatus]. transport of citrulline (cytosol to Golgi apparatus), no gene assigned.
- glutamine [extracellular] + Na+ [extracellular] + ornithine [cytosol] → glutamine [cytosol] + Na+ [cytosol] + ornithine [extracellular]. transport of glutamine and ornithine (cytosol to extracellular), encoded by SLC7A6. PMID 14770309, 14770310.
- ornithine [extracellular] → ornithine [cytosol]. transport of ornithine (cytosol to extracellular), encoded by SLC7A2 or SLC38A4 or SLC7A1 or SLC7A3. PMID 14770310, 11004451, 15465786, 16082501, 17466261, 7718542, 10049700, 10072483, 10391915, 10574970, 11311135, 11389679, 11557028, 11564694, 11742812, 11827462, 12117417, 12824232, 14574404, 7690540, 9751058, 9759917, 12883891, 16288981, 1904693, 4424190, 6432599, 9868191.
- Na+ [extracellular] + ornithine [cytosol] + serine [extracellular] → Na+ [cytosol] + ornithine [extracellular] + serine [cytosol]. transport of ornithine and serine (cytosol to extracellular), encoded by SLC7A6. PMID 14770309, 14770310.
- ornithine [extracellular] + serine [cytosol] → ornithine [cytosol] + serine [extracellular]. transport of ornithine and serine (cytosol to extracellular), encoded by SLC7A9 and SLC7A6 and SLC3A1. PMID 14770309, 14770310.
- methionine [extracellular] + Na+ [extracellular] + ornithine [cytosol] → methionine [cytosol] + Na+ [cytosol] + ornithine [extracellular]. transport of methionine and ornithine (cytosol to extracellular), encoded by SLC7A6. PMID 14770309, 14770310.
- methionine [cytosol] → methionine [mitochondria]. transport of methionine (cytosol to mitochondria), no gene assigned. PMID 911815, 12930836, 16288981.
- methionine [cytosol] + Na+ [extracellular] + serine [extracellular] → methionine [extracellular] + Na+ [cytosol] + serine [cytosol]. transport of methionine and serine (cytosol to extracellular), encoded by SLC7A5. PMID 14770309, 14770310.
- methionine [extracellular] + Na+ [extracellular] + serine [cytosol] → methionine [cytosol] + Na+ [cytosol] + serine [extracellular]. transport of methionine and serine (cytosol to extracellular), encoded by SLC7A6 or SLC7A5. PMID 14770309, 14770310.
- methionine [cytosol] + Na+ [extracellular] + tryptophan [extracellular] → methionine [extracellular] + Na+ [cytosol] + tryptophan [cytosol]. transport of methionine and tryptophan (cytosol to extracellular), encoded by SLC7A5. PMID 14770309, 14770310.
- methionine [extracellular] + Na+ [extracellular] + tryptophan [cytosol] → methionine [cytosol] + Na+ [cytosol] + tryptophan [extracellular]. transport of methionine and tryptophan (cytosol to extracellular), encoded by SLC7A5. PMID 14770309, 14770310.
- methionine [cytosol] + Na+ [extracellular] + phenylalanine [extracellular] → methionine [extracellular] + Na+ [cytosol] + phenylalanine [cytosol]. transport of methionine and phenylalanine (cytosol to extracellular), no gene assigned. PMID 14770309, 14770310.
- methionine [extracellular] + Na+ [extracellular] + phenylalanine [cytosol] → methionine [cytosol] + Na+ [cytosol] + phenylalanine [extracellular]. transport of methionine and phenylalanine (cytosol to extracellular), encoded by SLC7A5. PMID 14770309, 14770310.
- methionine [cytosol] + Na+ [extracellular] + tyrosine [extracellular] → methionine [extracellular] + Na+ [cytosol] + tyrosine [cytosol]. transport of methionine and tyrosine (cytosol to extracellular), no gene assigned. PMID 14770309, 14770310.
- methionine [extracellular] + Na+ [extracellular] + tyrosine [cytosol] → methionine [cytosol] + Na+ [cytosol] + tyrosine [extracellular]. transport of methionine and tyrosine (cytosol to extracellular), encoded by SLC7A5. PMID 14770309, 14770310.
- leucine [extracellular] + methionine [cytosol] + Na+ [extracellular] → leucine [cytosol] + methionine [extracellular] + Na+ [cytosol]. transport of leucine and methionine (cytosol to extracellular), encoded by SLC7A6. PMID 14770309, 14770310.
- leucine [cytosol] + Na+ [extracellular] + serine [extracellular] → leucine [extracellular] + Na+ [cytosol] + serine [cytosol]. transport of leucine and serine (cytosol to extracellular), encoded by SLC7A5. PMID 14770309, 14770310.
- leucine [extracellular] + Na+ [extracellular] + serine [cytosol] → leucine [cytosol] + Na+ [cytosol] + serine [extracellular]. transport of leucine and serine (cytosol to extracellular), no gene assigned. PMID 14770309, 14770310.
- leucine [cytosol] + methionine [extracellular] + Na+ [extracellular] → leucine [extracellular] + methionine [cytosol] + Na+ [cytosol]. transport of leucine and methionine (cytosol to extracellular), encoded by SLC7A5. PMID 14770309, 14770310.
- leucine [extracellular] + Na+ [extracellular] + tryptophan [cytosol] → leucine [cytosol] + Na+ [cytosol] + tryptophan [extracellular]. transport of leucine and tryptophan (cytosol to extracellular), encoded by SLC7A6. PMID 14770309, 14770310.
- leucine [cytosol] + Na+ [extracellular] + tryptophan [extracellular] → leucine [extracellular] + Na+ [cytosol] + tryptophan [cytosol]. transport of leucine and tryptophan (cytosol to extracellular), encoded by SLC7A6 or SLC7A5. PMID 14770309, 14770310.
- leucine [extracellular] + Na+ [extracellular] + phenylalanine [cytosol] → leucine [cytosol] + Na+ [cytosol] + phenylalanine [extracellular]. transport of leucine and phenylalanine (cytosol to extracellular), encoded by SLC7A6. PMID 14770309, 14770310.
- leucine [cytosol] + Na+ [extracellular] + phenylalanine [extracellular] → leucine [extracellular] + Na+ [cytosol] + phenylalanine [cytosol]. transport of leucine and phenylalanine (cytosol to extracellular), encoded by SLC7A6. PMID 14770309, 14770310.
- leucine [extracellular] + Na+ [extracellular] + tyrosine [cytosol] → leucine [cytosol] + Na+ [cytosol] + tyrosine [extracellular]. transport of leucine and tyrosine (cytosol to extracellular), no gene assigned. PMID 14770309, 14770310.
- leucine [cytosol] + Na+ [extracellular] + tyrosine [extracellular] → leucine [extracellular] + Na+ [cytosol] + tyrosine [cytosol]. transport of leucine and tyrosine (cytosol to extracellular), no gene assigned. PMID 14770309, 14770310.
- leucine [extracellular] + Na+ [extracellular] + proline [cytosol] → leucine [cytosol] + Na+ [cytosol] + proline [extracellular]. transport of leucine and proline (cytosol to extracellular), no gene assigned. PMID 14770309, 14770310.
- leucine [cytosol] + Na+ [extracellular] + valine [extracellular] → leucine [extracellular] + Na+ [cytosol] + valine [cytosol]. transport of leucine and valine (cytosol to extracellular), encoded by SLC7A6. PMID 14770309, 14770310.
- leucine [extracellular] + Na+ [extracellular] + valine [cytosol] → leucine [cytosol] + Na+ [cytosol] + valine [extracellular]. transport of leucine and valine (cytosol to extracellular), no gene assigned. PMID 14770309, 14770310.
- leucine [cytosol] + Na+ [extracellular] + threonine [extracellular] → leucine [extracellular] + Na+ [cytosol] + threonine [cytosol]. transport of leucine and threonine (cytosol to extracellular), encoded by SLC7A6. PMID 14770309, 14770310.
- leucine [extracellular] + Na+ [extracellular] + threonine [cytosol] → leucine [cytosol] + Na+ [cytosol] + threonine [extracellular]. transport of leucine and threonine (cytosol to extracellular), no gene assigned. PMID 14770309, 14770310.
- leucine [cytosol] + lysine [extracellular] → leucine [extracellular] + lysine [cytosol]. transport of leucine and lysine (cytosol to extracellular), encoded by SLC7A9 and SLC7A6 and SLC3A1. PMID 14770309, 14770310.
- homoserine [cytosol] + leucine [extracellular] + Na+ [extracellular] → homoserine [extracellular] + leucine [cytosol] + Na+ [cytosol]. transport of homoserine and leucine (cytosol to extracellular), no gene assigned. PMID 14770309, 14770310.
- leucine [cytosol] + ornithine [extracellular] → leucine [extracellular] + ornithine [cytosol]. transport of leucine and ornithine (cytosol to extracellular), encoded by SLC7A9 and SLC7A6 and SLC3A1. PMID 14770309, 14770310.
- leucine [extracellular] + lysine [cytosol] + Na+ [extracellular] → leucine [cytosol] + lysine [extracellular] + Na+ [cytosol]. transport of leucine and lysine (cytosol to extracellular), encoded by SLC7A6. PMID 14770309, 14770310.
- L-dopa [extracellular] + leucine [cytosol] → L-dopa [cytosol] + leucine [extracellular]. solute carrier (L-dopa), encoded by SLC7A5 and SLC3A2. PMID 19035290, 12634921, 12063083, 11546643, 16027961, 11901210. Hans Gerhard Vogel, Franz J. Hock, Jochen Maas, Dieter Mayer (2006), Drug discovery and evaluation: Safety and pharmacokinetic assays, Springer publication, Chapter II D, page 456, table 3
- L-dopa [cytosol] ⇌ L-dopa [extracellular]. transport of L-dopa (cytosol to extracellular), encoded by SLC16A10.
- leucine [extracellular] + Na+ [extracellular] + ornithine [cytosol] → leucine [cytosol] + Na+ [cytosol] + ornithine [extracellular]. transport of leucine and ornithine (cytosol to extracellular), encoded by SLC7A6. PMID 14770309, 14770310.
- cystine [extracellular] + leucine [cytosol] → cystine [cytosol] + leucine [extracellular]. Transport of L-Cystine (L-Leucine antiport) by B0, +At Transporter, encoded by SLC7A9 and SLC3A1. PMID 10958334, 19184091, 18195088, 11546643.
- kynurenine [extracellular] + leucine [cytosol] ⇌ kynurenine [cytosol] + leucine [extracellular]. Transport of L-Kynurenine (EC 5.1.3.1), encoded by SLC43A1.
- kynurenine [extracellular] ⇌ kynurenine [cytosol]. Transport of L-Kynurenine, no gene assigned.
- kynurenine [extracellular] + phenylalanine [cytosol] ⇌ kynurenine [cytosol] + phenylalanine [extracellular]. Transport of L-Kynurenine, encoded by SLC7A8.
- phenylalanine [cytosol] ⇌ phenylalanine [extracellular]. transport of phenylalanine (cytosol to extracellular), encoded by (SLC7A8 and SLC3A2) or SLC7A5 or SLC16A10 or SLC43A1 or SLC7A7 or SLC43A2. PMID 12930836, 16288981, 911815, 10049700, 10574970, 11389679, 11557028, 11564694, 12824232, 14574404.
- Na+ [extracellular] + phenylalanine [extracellular] → Na+ [cytosol] + phenylalanine [cytosol]. transport of phenylalanine (cytosol to extracellular), encoded by SLC38A2 or SLC38A4 or SLC6A19.
- H+ [inner mitochondria] + phenylalanine [cytosol] → H+ [mitochondria] + phenylalanine [mitochondria]. transport of phenylalanine (cytosol to mitochondria), no gene assigned.
- H+ [inner mitochondria] + phenylalanine [mitochondria] → H+ [mitochondria] + phenylalanine [cytosol]. transport of phenylalanine (cytosol to mitochondria), no gene assigned.
- phenylalanine [cytosol] + serine [extracellular] ⇌ phenylalanine [extracellular] + serine [cytosol]. transport of phenylalanine and serine (cytosol to extracellular), encoded by SLC7A5. PMID 14770309, 14770310.
- phenylalanine [cytosol] + tryptophan [extracellular] ⇌ phenylalanine [extracellular] + tryptophan [cytosol]. transport of phenylalanine and tryptophan (cytosol to extracellular), encoded by SLC7A5. PMID 14770309, 14770310.
- phenylalanine [cytosol] + tyrosine [extracellular] ⇌ phenylalanine [extracellular] + tyrosine [cytosol]. transport of phenylalanine and tyrosine (cytosol to extracellular), encoded by SLC7A5. PMID 14770309, 14770310.
- phenylalanine [cytosol] + proline [extracellular] ⇌ phenylalanine [extracellular] + proline [cytosol]. transport of phenylalanine and proline (cytosol to extracellular), encoded by SLC7A5. PMID 14770309, 14770310.
- phenylalanine [cytosol] + valine [extracellular] ⇌ phenylalanine [extracellular] + valine [cytosol]. transport of phenylalanine and valine (cytosol to extracellular), encoded by SLC7A5. PMID 14770309, 14770310.
- phenylalanine [cytosol] + threonine [extracellular] ⇌ phenylalanine [extracellular] + threonine [cytosol]. transport of phenylalanine and threonine (cytosol to extracellular), encoded by SLC7A5. PMID 14770309, 14770310.
- Na+ [extracellular] + phenylalanine [extracellular] + serine [cytosol] → Na+ [cytosol] + phenylalanine [cytosol] + serine [extracellular]. transport of phenylalanine and serine (cytosol to extracellular), no gene assigned. PMID 14770309, 14770310.
- Na+ [extracellular] + phenylalanine [cytosol] + serine [extracellular] → Na+ [cytosol] + phenylalanine [extracellular] + serine [cytosol]. transport of phenylalanine and serine (cytosol to extracellular), encoded by SLC7A5. PMID 14770309, 14770310.
- Na+ [extracellular] + phenylalanine [extracellular] + tryptophan [cytosol] → Na+ [cytosol] + phenylalanine [cytosol] + tryptophan [extracellular]. transport of phenylalanine and tryptophan (cytosol to extracellular), encoded by SLC7A6. PMID 14770309, 14770310.
- Na+ [extracellular] + phenylalanine [cytosol] + tryptophan [extracellular] → Na+ [cytosol] + phenylalanine [extracellular] + tryptophan [cytosol]. transport of phenylalanine and tryptophan (cytosol to extracellular), encoded by SLC7A5. PMID 14770309, 14770310.
- Na+ [extracellular] + phenylalanine [extracellular] + tyrosine [cytosol] → Na+ [cytosol] + phenylalanine [cytosol] + tyrosine [extracellular]. transport of phenylalanine and tyrosine (cytosol to extracellular), encoded by SLC7A6. PMID 14770309, 14770310.
- Na+ [extracellular] + phenylalanine [cytosol] + tyrosine [extracellular] → Na+ [cytosol] + phenylalanine [extracellular] + tyrosine [cytosol]. transport of phenylalanine and tyrosine (cytosol to extracellular), no gene assigned. PMID 14770309, 14770310.
- Na+ [extracellular] + phenylalanine [extracellular] + proline [cytosol] → Na+ [cytosol] + phenylalanine [cytosol] + proline [extracellular]. transport of phenylalanine and proline (cytosol to extracellular), no gene assigned. PMID 14770309, 14770310.
- Na+ [extracellular] + phenylalanine [cytosol] + threonine [extracellular] → Na+ [cytosol] + phenylalanine [extracellular] + threonine [cytosol]. transport of phenylalanine and threonine (cytosol to extracellular), encoded by SLC7A6. PMID 14770309, 14770310.
- Na+ [extracellular] + phenylalanine [extracellular] + valine [cytosol] → Na+ [cytosol] + phenylalanine [cytosol] + valine [extracellular]. transport of phenylalanine and valine (cytosol to extracellular), no gene assigned. PMID 14770309, 14770310.
- lysine [extracellular] + phenylalanine [cytosol] → lysine [cytosol] + phenylalanine [extracellular]. transport of lysine and phenylalanine (cytosol to extracellular), encoded by SLC7A9 and SLC7A6 and SLC3A1. PMID 14770309, 14770310.
- lysine [cytosol] + Na+ [extracellular] + serine [extracellular] → lysine [extracellular] + Na+ [cytosol] + serine [cytosol]. transport of lysine and serine (cytosol to extracellular), encoded by SLC7A6 or SLC3A1 or SLC7A7. PMID 14770309, 14770310.
- lysine [extracellular] + serine [cytosol] → lysine [cytosol] + serine [extracellular]. transport of lysine and serine (cytosol to extracellular), encoded by SLC7A9 and SLC7A6 and SLC3A1. PMID 14770309, 14770310.
- lysine [cytosol] + methionine [extracellular] + Na+ [extracellular] → lysine [extracellular] + methionine [cytosol] + Na+ [cytosol]. transport of lysine and methionine (cytosol to extracellular), encoded by SLC7A6. PMID 14770309, 14770310.
- lysine [extracellular] + methionine [cytosol] → lysine [cytosol] + methionine [extracellular]. transport of lysine and methionine (cytosol to extracellular), encoded by SLC7A9 and SLC7A6 and SLC3A1. PMID 14770309, 14770310.
- lysine [cytosol] + Na+ [extracellular] + tryptophan [extracellular] → lysine [extracellular] + Na+ [cytosol] + tryptophan [cytosol]. transport of lysine and tryptophan (cytosol to extracellular), encoded by SLC7A6. PMID 14770309, 14770310.
- lysine [extracellular] + tryptophan [cytosol] → lysine [cytosol] + tryptophan [extracellular]. transport of lysine and tryptophan (cytosol to extracellular), encoded by SLC7A9 and SLC7A6 and SLC3A1. PMID 14770309, 14770310.
- lysine [cytosol] + Na+ [extracellular] + phenylalanine [extracellular] → lysine [extracellular] + Na+ [cytosol] + phenylalanine [cytosol]. transport of lysine and phenylalanine (cytosol to extracellular), encoded by SLC7A6. PMID 14770309, 14770310.
- lysine [extracellular] + tyrosine [cytosol] → lysine [cytosol] + tyrosine [extracellular]. transport of lysine and tyrosine (cytosol to extracellular), encoded by SLC7A9 and SLC7A6 and SLC3A1. PMID 14770309, 14770310.
- lysine [cytosol] + Na+ [extracellular] + tyrosine [extracellular] → lysine [extracellular] + Na+ [cytosol] + tyrosine [cytosol]. transport of lysine and tyrosine (cytosol to extracellular), encoded by SLC7A6. PMID 14770309, 14770310.
- lysine [extracellular] + proline [cytosol] → lysine [cytosol] + proline [extracellular]. transport of lysine and proline (cytosol to extracellular), encoded by SLC7A9 and SLC7A6 and SLC3A1. PMID 14770309, 14770310.
- lysine [cytosol] + Na+ [extracellular] + proline [extracellular] → lysine [extracellular] + Na+ [cytosol] + proline [cytosol]. transport of lysine and proline (cytosol to extracellular), encoded by SLC7A6. PMID 14770309, 14770310.
- lysine [extracellular] + valine [cytosol] → lysine [cytosol] + valine [extracellular]. transport of lysine and valine (cytosol to extracellular), encoded by SLC7A9 and SLC7A6 and SLC3A1. PMID 14770309, 14770310.
- lysine [cytosol] + Na+ [extracellular] + valine [extracellular] → lysine [extracellular] + Na+ [cytosol] + valine [cytosol]. transport of lysine and valine (cytosol to extracellular), encoded by SLC7A6. PMID 14770309, 14770310.
- lysine [extracellular] + threonine [cytosol] → lysine [cytosol] + threonine [extracellular]. transport of lysine and threonine (cytosol to extracellular), encoded by SLC7A9 and SLC7A6 and SLC3A1. PMID 14770309, 14770310.
- lysine [cytosol] + Na+ [extracellular] + threonine [extracellular] → lysine [extracellular] + Na+ [cytosol] + threonine [cytosol]. transport of lysine and threonine (cytosol to extracellular), encoded by SLC7A6. PMID 14770309, 14770310.
- homoserine [cytosol] + lysine [extracellular] → homoserine [extracellular] + lysine [cytosol]. transport of homoserine and lysine (cytosol to extracellular), encoded by SLC7A9 and SLC7A6 and SLC3A1. PMID 14770309, 14770310.
- H+ [inner mitochondria] + lysine [cytosol] + ornithine [mitochondria] → H+ [mitochondria] + lysine [mitochondria] + ornithine [cytosol]. transport of lysine and ornithine (cytosol to mitochondria), encoded by SLC25A15 or SLC25A2. PMID 14598172.
- H+ [inner mitochondria] + lysine [mitochondria] + ornithine [cytosol] → H+ [mitochondria] + lysine [cytosol] + ornithine [mitochondria]. transport of lysine and ornithine (cytosol to mitochondria), encoded by SLC25A15 or SLC25A2. PMID 14598172.
- H+ [inner mitochondria] + histidine [mitochondria] + lysine [cytosol] → H+ [mitochondria] + histidine [cytosol] + lysine [mitochondria]. transport of histidine and lysine (cytosol to mitochondria), encoded by SLC25A2. PMID 14598172.
- H+ [cytosol] + histidine [cytosol] + lysine [mitochondria] → H+ [mitochondria] + histidine [mitochondria] + lysine [cytosol]. transport of histidine and lysine (cytosol to mitochondria), encoded by SLC25A2. PMID 14598172.
- H+ [inner mitochondria] + histidine [mitochondria] + ornithine [cytosol] → H+ [mitochondria] + histidine [cytosol] + ornithine [mitochondria]. transport of histidine and ornithine (cytosol to mitochondria), encoded by SLC25A2. PMID 14598172.
- H+ [cytosol] + histidine [cytosol] + ornithine [mitochondria] → H+ [mitochondria] + histidine [mitochondria] + ornithine [cytosol]. transport of histidine and ornithine (cytosol to mitochondria), encoded by SLC25A15 or SLC25A2. PMID 14598172.
- H+ [inner mitochondria] + histidine [mitochondria] → H+ [mitochondria] + histidine [cytosol]. transport of histidine (cytosol to mitochondria), encoded by SLC25A2. PMID 14598172, 8132483.
- H+ [inner mitochondria] + histidine [cytosol] → H+ [mitochondria] + histidine [mitochondria]. transport of histidine (cytosol to mitochondria), encoded by SLC25A2.
- Na+ [extracellular] + ornithine [cytosol] + tryptophan [extracellular] → Na+ [cytosol] + ornithine [extracellular] + tryptophan [cytosol]. transport of ornithine and tryptophan (cytosol to extracellular), encoded by SLC7A6. PMID 14770309, 14770310.
- methionine [cytosol] + ornithine [extracellular] → methionine [extracellular] + ornithine [cytosol]. transport of methionine and ornithine (cytosol to extracellular), encoded by SLC7A9 and SLC7A6 and SLC3A1. PMID 14770309, 14770310.
- methionine [extracellular] + Na+ [extracellular] + proline [cytosol] → methionine [cytosol] + Na+ [cytosol] + proline [extracellular]. transport of methionine and proline (cytosol to extracellular), encoded by SLC7A5. PMID 14770309, 14770310.
- Na+ [extracellular] + proline [extracellular] → Na+ [cytosol] + proline [cytosol]. transport of proline (cytosol to extracellular), encoded by SLC6A7 or SLC6A15 or SLC38A1 or SLC38A2 or SLC38A4 or SLC6A20. PMID 12845534, 10823827, 11452978, 15632147.
- H+ [lysosome] + proline [lysosome] ⇌ H+ [cytosol] + proline [cytosol]. Transport of L-Proline via Proton Symport, Reversible, Lysosomal (EC 1.14.11.2), encoded by SLC36A1. PMID 11390972, 11959859.
- proline [cytosol] → proline [mitochondria]. Transport of L-Proline, Mitochondrial (EC 1.5.5.2), no gene assigned.
- H+ [inner mitochondria] + proline [mitochondria] → H+ [mitochondria] + proline [cytosol]. transport of proline (cytosol to mitochondria), no gene assigned.
- glutamate [mitochondria] + proline [cytosol] → glutamate [cytosol] + proline [mitochondria]. transport of glutamate and proline (cytosol to mitochondria), no gene assigned. PMID 11004451, 8898903.
- aspartate [mitochondria] + glutamate [cytosol] + H+ [inner mitochondria] → aspartate [cytosol] + glutamate [mitochondria] + H+ [mitochondria]. transport of aspartate and glutamate (cytosol to mitochondria), encoded by SLC25A13 or SLC25A12. PMID 14598172, 18406340.
- 3-sulfinoalanine [cytosol] + aspartate [mitochondria] ⇌ 3-sulfinoalanine [mitochondria] + aspartate [cytosol]. transport of 3-sulfinoalanine and aspartate (cytosol to mitochondria), encoded by SLC25A13 or SLC25A12.
- 3-sulfinoalanine [mitochondria] + glutamate [cytosol] + H+ [inner mitochondria] → 3-sulfinoalanine [cytosol] + glutamate [mitochondria] + H+ [mitochondria]. transport of 3-sulfinoalanine and glutamate (cytosol to mitochondria), encoded by SLC25A13 or SLC25A12.
- aspartate [cytosol] → aspartate [extracellular]. transport of aspartate (cytosol to extracellular), no gene assigned.
- aspartate [extracellular] + Na+ [extracellular] → aspartate [cytosol] + Na+ [cytosol]. transport of aspartate (cytosol to extracellular), encoded by SLC1A3 or SLC1A6 or SLC1A1 or SLC1A2. PMID 10823827.
- aspartate [extracellular] + H+ [extracellular] + K+ [cytosol] + 3 Na+ [extracellular] → aspartate [cytosol] + H+ [cytosol] + K+ [extracellular] + 3 Na+ [cytosol]. transport of aspartate (cytosol to extracellular), encoded by SLC1A3 or SLC1A6 or SLC1A1 or SLC1A2 or SLC1A7. PMID 14530974.
- aspartate [extracellular] + Na+ [extracellular] + proline [cytosol] → aspartate [cytosol] + Na+ [cytosol] + proline [extracellular]. Aspartate Intake by System Asct-1 Transporter, no gene assigned. PMID 14502423, 11824937. ISBN:9780121533502 chapter 10, pages 389-391
- proline [cytosol] + serine [extracellular] ⇌ proline [extracellular] + serine [cytosol]. transport of proline and serine (cytosol to extracellular), encoded by SLC7A5. PMID 14770309, 14770310.
- proline [cytosol] + tryptophan [extracellular] ⇌ proline [extracellular] + tryptophan [cytosol]. transport of proline and tryptophan (cytosol to extracellular), encoded by SLC7A5 or ABCA1. PMID 14770309, 14770310.
- proline [cytosol] + tyrosine [extracellular] ⇌ proline [extracellular] + tyrosine [cytosol]. transport of proline and tyrosine (cytosol to extracellular), encoded by SLC7A5. PMID 14770309, 14770310.
- proline [cytosol] + valine [extracellular] ⇌ proline [extracellular] + valine [cytosol]. transport of proline and valine (cytosol to extracellular), encoded by SLC7A5. PMID 14770309, 14770310.
- proline [cytosol] + threonine [extracellular] ⇌ proline [extracellular] + threonine [cytosol]. transport of proline and threonine (cytosol to extracellular), no gene assigned. PMID 14770309, 14770310.
- Na+ [extracellular] + proline [extracellular] + serine [cytosol] → Na+ [cytosol] + proline [cytosol] + serine [extracellular]. transport of proline and serine (cytosol to extracellular), no gene assigned. PMID 14770309, 14770310.
- proline [cytosol] → proline [extracellular]. transport of proline (cytosol to extracellular), encoded by SLC7A8 or SLC36A1 or SLC43A1 or SLC7A7. PMID 12930836, 16288981, 911815, 10049700, 10574970, 11389679, 11557028, 11564694, 12824232, 14574404.
- Na+ [extracellular] + proline [extracellular] + tryptophan [cytosol] → Na+ [cytosol] + proline [cytosol] + tryptophan [extracellular]. transport of proline and tryptophan (cytosol to extracellular), no gene assigned. PMID 14770309, 14770310.
- H+ [inner mitochondria] + proline [cytosol] → H+ [mitochondria] + proline [mitochondria]. transport of proline (cytosol to mitochondria), no gene assigned. PMID 11004451.
- Na+ [extracellular] + proline [cytosol] + serine [extracellular] → Na+ [cytosol] + proline [extracellular] + serine [cytosol]. transport of proline and serine (cytosol to extracellular), encoded by SLC7A5. PMID 14770309, 14770310.
- Na+ [extracellular] + proline [extracellular] + valine [cytosol] → Na+ [cytosol] + proline [cytosol] + valine [extracellular]. transport of proline and valine (cytosol to extracellular), no gene assigned. PMID 14770309, 14770310.
- Na+ [extracellular] + proline [cytosol] + tryptophan [extracellular] → Na+ [cytosol] + proline [extracellular] + tryptophan [cytosol]. transport of proline and tryptophan (cytosol to extracellular), encoded by SLC7A5. PMID 14770309, 14770310.
- Na+ [extracellular] + proline [extracellular] + threonine [cytosol] → Na+ [cytosol] + proline [cytosol] + threonine [extracellular]. transport of proline and threonine (cytosol to extracellular), no gene assigned. PMID 14770309, 14770310.
- Na+ [extracellular] + proline [cytosol] + tyrosine [extracellular] → Na+ [cytosol] + proline [extracellular] + tyrosine [cytosol]. transport of proline and tyrosine (cytosol to extracellular), no gene assigned. PMID 14770309, 14770310.
- homoserine [cytosol] + Na+ [extracellular] + proline [extracellular] → homoserine [extracellular] + Na+ [cytosol] + proline [cytosol]. transport of homoserine and proline (cytosol to extracellular), no gene assigned. PMID 14770309, 14770310.
- Na+ [extracellular] + proline [cytosol] + valine [extracellular] → Na+ [cytosol] + proline [extracellular] + valine [cytosol]. transport of proline and valine (cytosol to extracellular), no gene assigned. PMID 14770309, 14770310.
- Na+ [extracellular] + ornithine [cytosol] + proline [extracellular] → Na+ [cytosol] + ornithine [extracellular] + proline [cytosol]. transport of ornithine and proline (cytosol to extracellular), encoded by SLC7A6. PMID 14770309, 14770310.
- ornithine [extracellular] + tryptophan [cytosol] → ornithine [cytosol] + tryptophan [extracellular]. transport of ornithine and tryptophan (cytosol to extracellular), encoded by SLC7A9 and SLC7A6 and SLC3A1. PMID 14770309, 14770310.
- Na+ [extracellular] + ornithine [cytosol] + phenylalanine [extracellular] → Na+ [cytosol] + ornithine [extracellular] + phenylalanine [cytosol]. transport of ornithine and phenylalanine (cytosol to extracellular), encoded by SLC7A6. PMID 14770309, 14770310.
- ornithine [extracellular] + phenylalanine [cytosol] → ornithine [cytosol] + phenylalanine [extracellular]. transport of ornithine and phenylalanine (cytosol to extracellular), encoded by SLC7A9 and SLC7A6 and SLC3A1. PMID 14770309, 14770310.
- Na+ [extracellular] + ornithine [cytosol] + tyrosine [extracellular] → Na+ [cytosol] + ornithine [extracellular] + tyrosine [cytosol]. transport of ornithine and tyrosine (cytosol to extracellular), encoded by SLC7A6. PMID 14770309, 14770310.
- ornithine [extracellular] + tyrosine [cytosol] → ornithine [cytosol] + tyrosine [extracellular]. transport of ornithine and tyrosine (cytosol to extracellular), encoded by SLC7A9 and SLC7A6 and SLC3A1. PMID 14770309, 14770310.
- cysteine [extracellular] + Na+ [extracellular] + ornithine [cytosol] → cysteine [cytosol] + Na+ [cytosol] + ornithine [extracellular]. transport of cysteine and ornithine (cytosol to extracellular), encoded by SLC7A6. PMID 14770309, 14770310.
- ornithine [extracellular] + proline [cytosol] → ornithine [cytosol] + proline [extracellular]. transport of ornithine and proline (cytosol to extracellular), encoded by SLC7A9 and SLC7A6 and SLC3A1. PMID 14770309, 14770310.
- Na+ [extracellular] + ornithine [cytosol] + valine [extracellular] → Na+ [cytosol] + ornithine [extracellular] + valine [cytosol]. transport of ornithine and valine (cytosol to extracellular), encoded by SLC7A6. PMID 14770309, 14770310.
- asparagine [cytosol] + ornithine [extracellular] → asparagine [extracellular] + ornithine [cytosol]. transport of asparagine and ornithine (cytosol to extracellular), encoded by SLC7A9 and SLC7A6 and SLC3A1. PMID 14770309, 14770310.
- Na+ [extracellular] + ornithine [cytosol] + threonine [extracellular] → Na+ [cytosol] + ornithine [extracellular] + threonine [cytosol]. transport of ornithine and threonine (cytosol to extracellular), encoded by SLC7A6. PMID 14770309, 14770310.
- ornithine [extracellular] + valine [cytosol] → ornithine [cytosol] + valine [extracellular]. transport of ornithine and valine (cytosol to extracellular), encoded by SLC7A9 and SLC7A6 and SLC3A1. PMID 14770309, 14770310.
- valine [cytosol] ⇌ valine [extracellular]. transport of valine (cytosol to extracellular), encoded by (SLC7A8 and SLC3A2) or SLC7A5 or SLC36A1 or SLC43A1 or SLC7A7 or SLC43A2. PMID 12930836, 16288981, 911815, 10049700, 10574970, 11389679, 11557028, 11564694, 12824232, 14574404.
- Na+ [extracellular] + valine [extracellular] → Na+ [cytosol] + valine [cytosol]. transport of valine (cytosol to extracellular), encoded by SLC6A15 or SLC6A19. PMID 12930836, 17322374.
- valine [cytosol] ⇌ valine [mitochondria]. Valine Reversible Mitochondrial Transport, no gene assigned. PMID 11004451.
- H+ [inner mitochondria] + valine [cytosol] → H+ [mitochondria] + valine [mitochondria]. transport of valine (cytosol to mitochondria), no gene assigned.
- serine [cytosol] + valine [extracellular] ⇌ serine [extracellular] + valine [cytosol]. transport of serine and valine (cytosol to extracellular), encoded by SLC7A5. PMID 14770309, 14770310.
- serine [cytosol] + tryptophan [extracellular] ⇌ serine [extracellular] + tryptophan [cytosol]. transport of serine and tryptophan (cytosol to extracellular), encoded by SLC7A5. PMID 14770309, 14770310.
- serine [cytosol] + threonine [extracellular] ⇌ serine [extracellular] + threonine [cytosol]. transport of serine and threonine (cytosol to extracellular), encoded by SLC7A5. PMID 14770309, 14770310.
- Na+ [extracellular] + serine [extracellular] + tryptophan [cytosol] → Na+ [cytosol] + serine [cytosol] + tryptophan [extracellular]. transport of serine and tryptophan (cytosol to extracellular), encoded by SLC7A6 or SLC7A5. PMID 14770309, 14770310.
- Na+ [extracellular] + serine [cytosol] + tryptophan [extracellular] → Na+ [cytosol] + serine [extracellular] + tryptophan [cytosol]. transport of serine and tryptophan (cytosol to extracellular), encoded by SLC7A5. PMID 14770309, 14770310.
- Na+ [extracellular] + serine [extracellular] + tyrosine [cytosol] → Na+ [cytosol] + serine [cytosol] + tyrosine [extracellular]. transport of serine and tyrosine (cytosol to extracellular), encoded by SLC7A5. PMID 14770309, 14770310.
- Na+ [extracellular] + serine [cytosol] + tyrosine [extracellular] → Na+ [cytosol] + serine [extracellular] + tyrosine [cytosol]. transport of serine and tyrosine (cytosol to extracellular), encoded by SLC7A6. PMID 14770309, 14770310.
- Na+ [extracellular] + serine [extracellular] + valine [cytosol] → Na+ [cytosol] + serine [cytosol] + valine [extracellular]. transport of serine and valine (cytosol to extracellular), encoded by SLC7A5. PMID 14770309, 14770310.
- Na+ [extracellular] + serine [cytosol] + threonine [extracellular] → Na+ [cytosol] + serine [extracellular] + threonine [cytosol]. transport of serine and threonine (cytosol to extracellular), encoded by SLC7A6 or SLC1A5 or SLC1A4. PMID 14770309, 14770310.
- Na+ [extracellular] + serine [extracellular] + threonine [cytosol] → Na+ [cytosol] + serine [cytosol] + threonine [extracellular]. transport of serine and threonine (cytosol to extracellular), encoded by SLC1A5 or SLC1A4. PMID 14770309, 14770310.
- cystine [extracellular] + serine [cytosol] → cystine [cytosol] + serine [extracellular]. transport of cystine and serine (cytosol to extracellular), encoded by SLC7A9 and SLC7A6 and SLC3A1.
- H+ [extracellular] + serine [extracellular] → H+ [cytosol] + serine [cytosol]. transport of serine (cytosol to extracellular), encoded by SLC36A1 or SLC36A3 or SLC36A2. PMID 12748860.

Subsystem: Transport reactions